Fatty Acid Degradation in Mycolicibacterium mucogenicum DSM 44124
Subsystem of 1226753.6 (emmamglass/ProbioticsAndWomensHealth), a genome-scale metabolic model of Mycolicibacterium mucogenicum DSM 44124. It holds 12 reactions and 150 genes.
The model file names no subsystems; reactions are grouped by the subsystem or pathway that their identifiers have in BiGG, VMH, KEGG or MetaCyc, so a group may be only a fragment of its pathway.
Identifiers like mdx:BTO20_24890 are KEGG genes, often of other species, which seem to stand in for this genome's matching genes.

1. Butanoyl-CoA:oxygen 2-oxidoreductase, EC 1.3.3.6, 1.3.8.1, 1.3.99.-
   FAD + Butyryl-CoA <-> Crotonyl-CoA + FADH2  (cytosol)
   Genes: mdx:BTO20_24890 or fnu:FN1424 or myv:G155_00435 or mmi:MMAR_3982 or bxe:Bxe_C0702 or sami:SAMIE_1033840 or reh:H16_B0722 or cdo:CDOO_09020 or eke:EK0264_09235 or rpa:RPA1709 or mit:OCO_13750 or fal:FRAAL2621 or rpt:Rpal_1908 or mdx:BTO20_29120 or rca:Rcas_1889 or mcb:Mycch_0244 or tpr:Tpau_1860 or boz:DBV39_08730 or myn:MyAD_15775 or reh:H16_B0752 or sand:H3309_14440 or vil:CFK37_07720 or ptb:DER53_04220 or mjd:JDM601_0870 or mcb:Mycch_3639 or dpc:A6048_02540 or azl:AZL_a02250 or psee:FRP1_20730 or myn:MyAD_09405 or thep:DYI95_006245 or mcb:Mycch_1577 or pseq:AD006_28220 or rpe:RPE_3823 or fre:Franean1_4497 or cuh:BJN34_31060 or mphl:MPHLCCUG_03447 or gps:C427_1949 or mphl:MPHLCCUG_03776 or psea:WY02_02805 or psey:GU243_03785 or gbr:Gbro_1077 or mgro:FZ046_00475 or err:DVR09_05375 or bic:LMTR13_05485 or rha:RHA1_ro10306 or nsl:BOX37_15480 or mgro:FZ046_21345 or bmb:BruAb1_1314 or rpa:RPA4798 or mxe:MYXE_10820 or rpa:RPA1710 or sje:AAV35_002160

2. Probable Enoyl-Coa Hydratase/Isomerase, EC 4.2.1.-, 4.2.1.17, 4.2.1.55
   H2O + Crotonyl-CoA <-> (S)-3-Hydroxybutyryl-CoA  (cytosol)
   Genes: mdx:BTO20_22480 or mgro:FZ046_23880 or mye:AB431_05435 or mft:XA26_11260 or myv:G155_24340 or mauu:NCTC10437_03870 or sro:Sros_0998 or gbi:PG2T_11010 or mcht:MCHIJ_07150 or myv:G155_07005 or mgro:FZ046_18455 or roa:Pd630_LPD01071 or psee:FRP1_08495 or sls:SLINC_0040 or myv:G155_26220 or mgro:FZ046_24720 or msa:Mycsm_02194 or mphl:MPHLCCUG_04271 or mva:Mvan_4253 or myn:MyAD_21190 or mcht:MCHIJ_42380 or dex:HWD60_13890 or msm:MSMEG_5185 or myv:G155_24180 or myn:MyAD_23665 or mgro:FZ046_10940 or miz:BAB75_25895 or myv:G155_08930 or sok:D0B54_16600 or mauu:NCTC10437_05371 or ttj:TTHA1434 or nno:NONO_c33140 or noz:DMB37_01520 or myn:MyAD_22515

3. Long-Chain-3-Hydroxyacyl-Coa Dehydrogenase, EC 1.1.1.211, 1.1.1.35
   NAD + (S)-3-Hydroxybutyryl-CoA <-> NADH + H+ + Acetoacetyl-CoA  (cytosol)
   Genes: cbw:RR42_s3042 or mft:XA26_11260

4. Acetyl-Coa C-Acyltransferase, Putative / 3-Ketoacyl-Coa Thiolase, Putative, EC 2.3.1.9
   2 Acetyl-CoA <-> CoA + Acetoacetyl-CoA  (cytosol)
   Genes: mauu:NCTC10437_00264 or sjp:SJA_C1-02090 or myv:G155_26180 or fre:Franean1_3389 or mauu:NCTC10437_02965 or msm:MSMEG_5521 or mdx:BTO20_09950 or mgro:FZ046_26570 or mdx:BTO20_31125 or nsr:NS506_04048 or mgro:FZ046_24170 or barc:AOA65_0022 or mthn:4412656_01414 or mhib:MHIB_31020 or reh:H16_A2148 or nsr:NS506_04050 or asd:AS9A_0436 or mft:XA26_12760 or mdx:BTO20_30105 or abf:AMK58_22500 or mav:MAV_5069

5. (S)-3-Hydroxybutanoyl-CoA 3-epimerase, EC 5.1.2.3
   (S)-3-Hydroxybutyryl-CoA <-> (R)-3-Hydroxybutanoyl-CoA  (cytosol)
   Genes: mft:XA26_11260

6. Glutaryl-CoA:(acceptor) 2,3-oxidoreductase (decarboxylating), EC 1.3.99.7
   FAD + H+ + Glutaryl-CoA <-> CO2 + Crotonyl-CoA + FADH2  (cytosol)
   Genes: mgro:FZ046_26535

7. Lauroyl-CoA:(acceptor) 2,3-oxidoreductase, EC 1.3.3.6, 1.3.99.-, 1.3.99.13
   (2E)-Dodecenoyl-CoA + FADH2 -> FAD + Lauroyl-CoA  (cytosol)
   Genes: mdx:BTO20_24890 or myv:G155_00435 or mmi:MMAR_3982 or bxe:Bxe_C0702 or reh:H16_B0722 or cdo:CDOO_09020 or eke:EK0264_09235 or rpa:RPA1709 or mit:OCO_13750 or fal:FRAAL2621 or rpt:Rpal_1908 or rha:RHA1_ro02715 or mdx:BTO20_29120 or rca:Rcas_1889 or mcb:Mycch_0244 or tpr:Tpau_1860 or boz:DBV39_08730 or myn:MyAD_15775 or sand:H3309_14440 or mjd:JDM601_0870 or mcb:Mycch_3639 or dpc:A6048_02540 or psee:FRP1_20730 or myn:MyAD_09405 or mcb:Mycch_1577 or pseq:AD006_28220 or rpe:RPE_3823 or fre:Franean1_4497 or cuh:BJN34_31060 or mphl:MPHLCCUG_03447 or mphl:MPHLCCUG_03776 or psea:WY02_02805 or psey:GU243_03785 or gbr:Gbro_1077 or mgro:FZ046_00475 or err:DVR09_05375 or bic:LMTR13_05485 or rha:RHA1_ro10306 or nsl:BOX37_15480 or mgro:FZ046_21345 or rpa:RPA4798 or mxe:MYXE_10820 or rpa:RPA1710

8. Octanoyl-CoA:oxygen 2-oxidoreductase, EC 1.3.3.6, 1.3.99.-, 1.3.99.13
   (2E)-Octenoyl-CoA + FADH2 -> FAD + Octanoyl-CoA  (cytosol)
   Genes: mdx:BTO20_24890 or myv:G155_00435 or mmi:MMAR_3982 or bxe:Bxe_C0702 or reh:H16_B0722 or cdo:CDOO_09020 or eke:EK0264_09235 or rpa:RPA1709 or mit:OCO_13750 or fal:FRAAL2621 or rpt:Rpal_1908 or rha:RHA1_ro02715 or mdx:BTO20_29120 or rca:Rcas_1889 or mcb:Mycch_0244 or tpr:Tpau_1860 or boz:DBV39_08730 or myn:MyAD_15775 or sand:H3309_14440 or mjd:JDM601_0870 or mcb:Mycch_3639 or dpc:A6048_02540 or psee:FRP1_20730 or myn:MyAD_09405 or mcb:Mycch_1577 or pseq:AD006_28220 or rpe:RPE_3823 or fre:Franean1_4497 or cuh:BJN34_31060 or mphl:MPHLCCUG_03447 or mphl:MPHLCCUG_03776 or psea:WY02_02805 or psey:GU243_03785 or gbr:Gbro_1077 or mgro:FZ046_00475 or err:DVR09_05375 or bic:LMTR13_05485 or rha:RHA1_ro10306 or nsl:BOX37_15480 or mgro:FZ046_21345 or rpa:RPA4798 or mxe:MYXE_10820 or rpa:RPA1710

9. Decanoyl-CoA:(acceptor) 2,3-oxidoreductase, EC 1.3.3.6, 1.3.99.-, 1.3.99.13
   (2E)-Decenoyl-CoA + FADH2 -> FAD + Decanoyl-CoA  (cytosol)
   Genes: mdx:BTO20_24890 or myv:G155_00435 or mmi:MMAR_3982 or bxe:Bxe_C0702 or reh:H16_B0722 or cdo:CDOO_09020 or eke:EK0264_09235 or rpa:RPA1709 or mit:OCO_13750 or fal:FRAAL2621 or rpt:Rpal_1908 or rha:RHA1_ro02715 or mdx:BTO20_29120 or rca:Rcas_1889 or mcb:Mycch_0244 or tpr:Tpau_1860 or boz:DBV39_08730 or myn:MyAD_15775 or sand:H3309_14440 or mjd:JDM601_0870 or mcb:Mycch_3639 or dpc:A6048_02540 or psee:FRP1_20730 or myn:MyAD_09405 or mcb:Mycch_1577 or pseq:AD006_28220 or rpe:RPE_3823 or fre:Franean1_4497 or cuh:BJN34_31060 or mphl:MPHLCCUG_03447 or mphl:MPHLCCUG_03776 or psea:WY02_02805 or psey:GU243_03785 or gbr:Gbro_1077 or mgro:FZ046_00475 or err:DVR09_05375 or bic:LMTR13_05485 or rha:RHA1_ro10306 or nsl:BOX37_15480 or mgro:FZ046_21345 or rpa:RPA4798 or mxe:MYXE_10820 or rpa:RPA1710

10. primary_alcohol:NAD+ oxidoreductase, EC 1.1.1.1, 1.1.1.71
   1-Alcohol + NAD <-> RCHO + NADH + H+  (cytosol)
   Genes: msm:MSMEG_0127 or gom:D7316_00146 or mjl:Mjls_1690 or laj:A0128_04240 or nfa:NFA_35620 or bxe:Bxe_B2518 or msm:MSMEG_1138 or bul:BW21_1944 or mgro:FZ046_08955 or bpe:BP0777 or hpel:HZS54_15060 or mdx:BTO20_03150 or myv:G155_05085 or msm:MSMEG_6834 or mdu:MDUV_31790 or myv:G155_00805 or mdx:BTO20_12475 or lros:LROSL1_0550 or nog:GKE62_13780 or rha:RHA1_ro11170 or rha:RHA1_ro02684 or mmc:Mmcs_1096 or bts:Btus_1061 or msa:Mycsm_01089 or ret:RHE_CH00460 or sro:Sros_4357 or paus:NCTC13651_01146

11. Aldehyde:NAD+ oxidoreductase, EC 1.2.1.3, 1.2.1.5
   H2O + NAD + RCHO <-> Fatty acid + NADH + 2 H+  (cytosol)
   Genes: mdx:BTO20_34820 or mcb:Mycch_1580 or mnv:MNVI_17930 or mpa:MAP_1658 or mcb:Mycch_2488 or tsm:ASU32_21110 or mthn:4412656_00421 or myn:MyAD_07990 or mter:4434518_00084 or mcht:MCHIJ_20770 or mit:OCO_33880 or mhib:MHIB_28710

12. cis,cis-3,6-Dodecadienoyl-CoA delta3-cis-delta2-trans-isomerase, EC 5.3.3.8
   cis,cis-3,6-Dodecadienoyl-CoA <-> trans,cis-Lauro-2,6-dienoyl-CoA  (cytosol)
   Genes: noz:DMB37_01555

Genes: mdx:BTO20_24890, fnu:FN1424, myv:G155_00435, mmi:MMAR_3982, bxe:Bxe_C0702, sami:SAMIE_1033840, reh:H16_B0722, cdo:CDOO_09020, eke:EK0264_09235, rpa:RPA1709, mit:OCO_13750, fal:FRAAL2621, rpt:Rpal_1908, mdx:BTO20_29120, rca:Rcas_1889, mcb:Mycch_0244, tpr:Tpau_1860, boz:DBV39_08730, myn:MyAD_15775, reh:H16_B0752, sand:H3309_14440, vil:CFK37_07720, ptb:DER53_04220, mjd:JDM601_0870, mcb:Mycch_3639, dpc:A6048_02540, azl:AZL_a02250, psee:FRP1_20730, myn:MyAD_09405, thep:DYI95_006245, mcb:Mycch_1577, pseq:AD006_28220, rpe:RPE_3823, fre:Franean1_4497, cuh:BJN34_31060, mphl:MPHLCCUG_03447, gps:C427_1949, mphl:MPHLCCUG_03776, psea:WY02_02805, psey:GU243_03785, gbr:Gbro_1077, mgro:FZ046_00475, err:DVR09_05375, bic:LMTR13_05485, rha:RHA1_ro10306, nsl:BOX37_15480, mgro:FZ046_21345, bmb:BruAb1_1314, rpa:RPA4798, mxe:MYXE_10820, rpa:RPA1710, sje:AAV35_002160, rha:RHA1_ro02715, msm:MSMEG_0127, gom:D7316_00146, mjl:Mjls_1690, laj:A0128_04240, nfa:NFA_35620, bxe:Bxe_B2518, msm:MSMEG_1138, bul:BW21_1944, mgro:FZ046_08955, bpe:BP0777, hpel:HZS54_15060, mdx:BTO20_03150, myv:G155_05085, msm:MSMEG_6834, mdu:MDUV_31790, myv:G155_00805, mdx:BTO20_12475, lros:LROSL1_0550, nog:GKE62_13780, rha:RHA1_ro11170, rha:RHA1_ro02684, mmc:Mmcs_1096, bts:Btus_1061, msa:Mycsm_01089, ret:RHE_CH00460, sro:Sros_4357, paus:NCTC13651_01146, mauu:NCTC10437_00264, sjp:SJA_C1-02090, myv:G155_26180, fre:Franean1_3389, mauu:NCTC10437_02965, msm:MSMEG_5521, mdx:BTO20_09950, mgro:FZ046_26570, mdx:BTO20_31125, nsr:NS506_04048, mgro:FZ046_24170, barc:AOA65_0022, mthn:4412656_01414, mhib:MHIB_31020, reh:H16_A2148, nsr:NS506_04050, asd:AS9A_0436, mft:XA26_12760, mdx:BTO20_30105, abf:AMK58_22500, mav:MAV_5069, mdx:BTO20_34820, mcb:Mycch_1580, mnv:MNVI_17930, mpa:MAP_1658, mcb:Mycch_2488, tsm:ASU32_21110, mthn:4412656_00421, myn:MyAD_07990, mter:4434518_00084, mcht:MCHIJ_20770, mit:OCO_33880, mhib:MHIB_28710, mdx:BTO20_22480, mgro:FZ046_23880, mye:AB431_05435, mft:XA26_11260, myv:G155_24340, mauu:NCTC10437_03870, sro:Sros_0998, gbi:PG2T_11010, mcht:MCHIJ_07150, myv:G155_07005, mgro:FZ046_18455, roa:Pd630_LPD01071, psee:FRP1_08495, sls:SLINC_0040, myv:G155_26220, mgro:FZ046_24720, msa:Mycsm_02194, mphl:MPHLCCUG_04271, mva:Mvan_4253, myn:MyAD_21190, mcht:MCHIJ_42380, dex:HWD60_13890, msm:MSMEG_5185, myv:G155_24180, myn:MyAD_23665, mgro:FZ046_10940, miz:BAB75_25895, myv:G155_08930, sok:D0B54_16600, mauu:NCTC10437_05371, ttj:TTHA1434, nno:NONO_c33140, noz:DMB37_01520, myn:MyAD_22515, cbw:RR42_s3042, mgro:FZ046_26535, noz:DMB37_01555